# Glycine, serine and threonine metabolism - Saccharolobus islandicus L.D.8.5
KEGG pathway sii00260
Organism: Saccharolobus islandicus L.D.8.5 (Prokaryotes > Archaea > Thermoproteota > Saccharolobus)
Genes are placed on KEGG's reference pathway by orthology. The organism may not use every step.
Only part of this genome's gene assignments is listed here.
Class: Metabolism > Amino acid metabolism

## Glycine cleavage system (module M00621, complete in this genome)
(1) Glycine + Lipoylprotein <=> [Protein]-S8-aminomethyldihydrolipoyllysine + CO2 (R03425, EC 1.4.4.2). Catalysed by glycine cleavage system P protein (glycine dehydrogenase) subunit 1: LD85_1415; glycine cleavage system P protein (glycine dehydrogenase) subunit 2: LD85_1416.
(2) [Protein]-S8-aminomethyldihydrolipoyllysine + Tetrahydrofolate <=> Dihydrolipoylprotein + 5,10-Methylenetetrahydrofolate + Ammonia (R04125, EC 2.1.2.10). Catalysed by glycine cleavage system T protein (aminomethyltransferase): LD85_1414.
(3) Dihydrolipoylprotein => Lipoylprotein. Dihydrolipoylprotein + NAD+ <=> Lipoylprotein + NADH + H+ (R03815, EC 1.8.1.4). Catalysed by dihydrolipoyl dehydrogenase: LD85_1012, LD85_1222, LD85_3071.
(4) From the substrate of step 2: Glycine + Tetrahydrofolate => Ammonia + 5,10-Methylenetetrahydrofolate. Glycine + Tetrahydrofolate + NAD+ <=> 5,10-Methylenetetrahydrofolate + Ammonia + CO2 + NADH + H+ (R01221, EC 1.4.1.27). Catalysed by glycine cleavage system P protein (glycine dehydrogenase) subunit 1: LD85_1415; glycine cleavage system P protein (glycine dehydrogenase) subunit 2: LD85_1416; dihydrolipoyl dehydrogenase: LD85_1012, LD85_1222, LD85_3071; glycine cleavage system T protein (aminomethyltransferase): LD85_1414; glycine cleavage system H protein: LD85_1239, LD85_1275, LD85_1413.

## Threonine biosynthesis, aspartate => homoserine => threonine (module M00018, partly present)
(1) L-Aspartate => 4-Phospho-L-aspartate. ATP + L-Aspartate <=> ADP + 4-Phospho-L-aspartate (R00480, EC 2.7.2.4). Catalysed by aspartate kinase: LD85_1453.
(2) 4-Phospho-L-aspartate => L-Aspartate 4-semialdehyde. L-Aspartate 4-semialdehyde + Orthophosphate + NADP+ <=> 4-Phospho-L-aspartate + NADPH + H+ (R02291, EC 1.2.1.11). Catalysed by aspartate-semialdehyde dehydrogenase: LD85_1454.
(3) L-Aspartate 4-semialdehyde <=> L-Homoserine. L-Homoserine + NAD+ <=> L-Aspartate 4-semialdehyde + NADH + H+ (R01773, EC 1.1.1.3). Catalysed by homoserine dehydrogenase: LD85_1686. Alternatively: L-Homoserine + NADP+ <=> L-Aspartate 4-semialdehyde + NADPH + H+ (R01775, EC 1.1.1.3). Catalysed by homoserine dehydrogenase: LD85_1686.
(4) L-Homoserine => O-Phospho-L-homoserine. ATP + L-Homoserine <=> ADP + O-Phospho-L-homoserine (R01771, EC 2.7.1.39). Catalysed by homoserine kinase: LD85_0168.
(5) O-Phospho-L-homoserine => L-Threonine. Reaction R01466.

## Further reactions
- Glycine <=> L-Serine. 5,10-Methylenetetrahydrofolate + Glycine + H2O <=> Tetrahydrofolate + L-Serine (R00945, EC 2.1.2.1). Catalysed by glycine hydroxymethyltransferase: LD85_1791.
- L-Serine => Pyruvate. L-Serine <=> Pyruvate + Ammonia (R00220, EC 4.3.1.19). Catalysed by threonine dehydratase: LD85_2113.
- 3-Phospho-D-glycerate <=> 3-Phosphonooxypyruvate. 3-Phospho-D-glycerate + NAD+ <=> 3-Phosphonooxypyruvate + NADH + H+ (R01513, EC 1.1.1.95). Catalysed by D-3-phosphoglycerate dehydrogenase / 2-oxoglutarate reductase: LD85_1428.
- Aminoacetone => Methylglyoxal. Aminoacetone + H2O + Oxygen <=> Methylglyoxal + Ammonia + Hydrogen peroxide (R02529, EC 1.4.3.21). Catalysed by primary-amine oxidase: LD85_3011.
- L-Threonine => 2-Oxobutanoate. L-Threonine <=> 2-Oxobutanoate + Ammonia (R00996, EC 4.3.1.19). Catalysed by threonine dehydratase: LD85_2113.
- L-Serine => L-Tryptophan. L-Serine + Indoleglycerol phosphate <=> L-Tryptophan + D-Glyceraldehyde 3-phosphate + H2O (R02722, EC 4.2.1.20). Catalysed by tryptophan synthase alpha chain: LD85_1443.
- D-Glycerate => 2-Phospho-D-glycerate. D-Glycerate + ATP <=> 2-Phospho-D-glycerate + ADP (R08572, EC 2.7.1.165). Catalysed by glycerate 2-kinase: LD85_1678.
- 2-Phospho-D-glycerate <=> 3-Phospho-D-glycerate (R01518, EC 5.4.2.11, 5.4.2.12). Catalysed by 2,3-bisphosphoglycerate-dependent phosphoglycerate mutase: LD85_0053; 2,3-bisphosphoglycerate-independent phosphoglycerate mutase: LD85_1944.

## Modules complete in this genome
- Glycine cleavage system (M00621)
